Pathway: Streptomycin biosynthesis - Amycolatopsis mediterranei U32
KEGG pathway amd00521
Organism: Amycolatopsis mediterranei U32 (Prokaryotes > Bacteria > Actinomycetota > Amycolatopsis)
Genes are placed on KEGG's reference pathway by orthology. The organism may not use every step.
Class: Metabolism > Biosynthesis of other secondary metabolites

Streptomycin is an aminocyclitol-aminoglycoside antibiotic produced by Streptomyces griseus. Streptomycin consists of aminocyclitol (streptidine), 6-deoxyhexose (streptose), and N-methyl-L-glucosamine moieties, which are formed by independent biosynthetic pathways. All of the moieties are derived from D-glucose. The streptidine moiety is synthesized via myo-inositol, which is then oxidized at C-1 and transaminated to give scyllo-inosamine. After phosphorylation, the compound is transamidinated by arginine. The same procedure is repeated at the C-3 position. The streptose moiety is made from D-glucose via a dTDP-glucose pathway. The exact biosynthetic route for the N-methyl-L-glucosamine moiety is unknown, though the biosynthetic gene cluster have been proposed.

dTDP-L-Rha biosynthesis, Glc-1P => dTDP-L-Rha (module M00793, complete in this genome)
1) D-Glucose 1-phosphate => dTDP-glucose. dTTP + D-Glucose 1-phosphate <=> Diphosphate + dTDP-glucose (R02328, EC 2.7.7.24). Catalysed by glucose-1-phosphate thymidylyltransferase: rfbA (AMED_0576), rfbA (AMED_5393).
2) dTDP-glucose => dTDP-4-oxo-6-deoxy-D-glucose. dTDP-glucose <=> dTDP-4-oxo-6-deoxy-D-glucose + H2O (R06513, EC 4.2.1.46). Catalysed by dTDP-glucose 4,6-dehydratase: rfbB (AMED_4275), rfbB (AMED_1007).
3) dTDP-4-oxo-6-deoxy-D-glucose <=> dTDP-4-dehydro-beta-L-rhamnose (R06514, EC 5.1.3.13). Catalysed by dTDP-4-dehydrorhamnose 3,5-epimerase: rfbC (AMED_0561), rfbC (AMED_0640).
4) dTDP-4-dehydro-beta-L-rhamnose => dTDP-L-rhamnose. dTDP-L-rhamnose + NADP+ <=> dTDP-4-dehydro-beta-L-rhamnose + NADPH + H+ (R02777, EC 1.1.1.133). Catalysed by dTDP-4-dehydrorhamnose reductase: rfbD (AMED_1008).

Further reactions
* D-Glucose 6-phosphate <=> 1D-myo-Inositol 3-phosphate (R07324, EC 5.5.1.4). Catalysed by myo-inositol-1-phosphate synthase: AMED_9284.
* 1D-myo-Inositol 3-phosphate => myo-Inositol. 1D-myo-Inositol 3-phosphate + H2O <=> myo-Inositol + Orthophosphate (R01187, EC 3.1.3.25). Catalysed by myo-inositol-1(or 4)-monophosphatase: suhB (AMED_0513), suhB (AMED_2603), suhB (AMED_8345), suhB (AMED_4055).
* myo-Inositol => 2,4,6/3,5-Pentahydroxycyclohexanone. myo-Inositol + NAD+ <=> 2,4,6/3,5-Pentahydroxycyclohexanone + NADH + H+ (R01183, EC 1.1.1.18). Catalysed by myo-inositol 2-dehydrogenase / D-chiro-inositol 1-dehydrogenase: iolG (AMED_1890).
* D-Glucose => D-Glucose 6-phosphate. ATP + D-Glucose <=> ADP + D-Glucose 6-phosphate (R00299, EC 2.7.1.2). Catalysed by glucokinase: glk (AMED_7041), glk (AMED_2451).

Compounds on the reference map, across all species
D-Glucose; D-Glucose 6-phosphate; D-Glucose 1-phosphate; myo-Inositol; Streptomycin; dTDP-4-dehydro-beta-L-rhamnose; 2,4,6/3,5-Pentahydroxycyclohexanone; dTDP-glucose; Streptidine 6-phosphate; Streptomycin 6-phosphate; 1-Amino-1-deoxy-scyllo-inositol; Dihydrostreptomycin 6-phosphate; 1-Amino-1-deoxy-scyllo-inositol 4-phosphate; 1-Guanidino-1-deoxy-scyllo-inositol 4-phosphate; 1D-1-Guanidino-3-amino-1,3-dideoxy-scyllo-inositol; dTDP-L-rhamnose; dTDP-L-dihydrostreptose; 1D-myo-Inositol 3-phosphate; 1-Guanidino-1-deoxy-scyllo-inositol; 1D-1-Guanidino-1-deoxy-3-dehydro-scyllo-inositol; O-(1->4)-alpha-L-Dihydrostreptosyl-streptidine 6-phosphate; NDP-N-methyl-L-glucosamine; N1-Amidinostreptamine 6-phosphate; dTDP-4-oxo-6-deoxy-D-glucose

Modules complete in this genome
* dTDP-L-Rha biosynthesis, Glc-1P => dTDP-L-Rha (M00793)

Related pathways
* Polyketide sugar unit biosynthesis
